Cysteine and methionine metabolism - Salmonella enterica subsp. enterica serovar Heidelberg 41578
KEGG pathway seeh00270
Organism: Salmonella enterica subsp. enterica serovar Heidelberg 41578 (Prokaryotes > Bacteria > Enterobacteria > Salmonella)
Genes are placed on KEGG's reference pathway by orthology. The organism may not use every step.
Class: Metabolism > Amino acid metabolism

Methionine biosynthesis, aspartate => homoserine => methionine (module M00017, complete in this genome)
(1) L-Aspartate => 4-Phospho-L-aspartate. ATP + L-Aspartate <=> ADP + 4-Phospho-L-aspartate (R00480, EC 2.7.2.4). Catalysed by aspartate kinase: SEEH1578_07270; bifunctional aspartokinase / homoserine dehydrogenase 1: thrA (SEEH1578_09040); bifunctional aspartokinase / homoserine dehydrogenase 2: metL (SEEH1578_06780).
(2) 4-Phospho-L-aspartate => L-Aspartate 4-semialdehyde. L-Aspartate 4-semialdehyde + Orthophosphate + NADP+ <=> 4-Phospho-L-aspartate + NADPH + H+ (R02291, EC 1.2.1.11). Catalysed by aspartate-semialdehyde dehydrogenase: SEEH1578_03775.
(3) L-Aspartate 4-semialdehyde <=> L-Homoserine. L-Homoserine + NAD+ <=> L-Aspartate 4-semialdehyde + NADH + H+ (R01773, EC 1.1.1.3). Catalysed by bifunctional aspartokinase / homoserine dehydrogenase 1: thrA; bifunctional aspartokinase / homoserine dehydrogenase 2: metL. Alternatively: L-Homoserine + NADP+ <=> L-Aspartate 4-semialdehyde + NADPH + H+ (R01775, EC 1.1.1.3). Catalysed by bifunctional aspartokinase / homoserine dehydrogenase 1: thrA; bifunctional aspartokinase / homoserine dehydrogenase 2: metL.
(4) L-Homoserine <=> O-Succinyl-L-homoserine. Succinyl-CoA + L-Homoserine <=> CoA + O-Succinyl-L-homoserine (R01777, EC 2.3.1.46). Catalysed by homoserine O-succinyltransferase/O-acetyltransferase: SEEH1578_07070.
(5) O-Succinyl-L-homoserine => L-Cystathionine. O-Succinyl-L-homoserine + L-Cysteine <=> L-Cystathionine + Succinate (R03260, EC 2.5.1.48). Catalysed by cystathionine gamma-synthase: SEEH1578_06775.
(6) From the product of step 3: L-Homoserine => O-Phospho-L-homoserine. ATP + L-Homoserine <=> ADP + O-Phospho-L-homoserine (R01771, EC 2.7.1.39). Catalysed by homoserine kinase: SEEH1578_09045.
(7) O-Phospho-L-homoserine => L-Cystathionine. Reaction R13363. No gene is listed for this step.
(8) L-Cystathionine => L-Homocysteine. L-Cystathionine + H2O <=> L-Homocysteine + Ammonia + Pyruvate (R01286, EC 4.4.1.13). Catalysed by cysteine-S-conjugate beta-lyase: SEEH1578_01945; cysteine-S-conjugate beta-lyase: SEEH1578_17025.
(9) L-Homocysteine => L-Methionine. 5-Methyltetrahydrofolate + L-Homocysteine <=> Tetrahydrofolate + L-Methionine (R00946, EC 2.1.1.13). Catalysed by 5-methyltetrahydrofolate--homocysteine methyltransferase: metH (SEEH1578_07100). Alternatively: 5-Methyltetrahydropteroyltri-L-glutamate + L-Homocysteine <=> Tetrahydropteroyltri-L-glutamate + L-Methionine (R04405, EC 2.1.1.14). Catalysed by 5-methyltetrahydropteroyltriglutamate--homocysteine methyltransferase: SEEH1578_05905.

Cysteine biosynthesis, serine => cysteine (module M00021, complete in this genome)
(1) L-Serine <=> O-Acetyl-L-serine. L-Serine + Acetyl-CoA <=> O-Acetyl-L-serine + CoA (R00586, EC 2.3.1.30). Catalysed by serine O-acetyltransferase: cysE (SEEH1578_04580).
(2) O-Acetyl-L-serine + Hydrogen sulfide => L-Cysteine. O-Acetyl-L-serine + Hydrogen sulfide <=> L-Cysteine + Acetate (R00897, EC 2.5.1.47). Catalysed by cysteine synthase: SEEH1578_11720, SEEH1578_21465.

Cysteine biosynthesis, methionine => cysteine (module M00609, partly present)
(1) L-Methionine => S-Adenosyl-L-methionine. Orthophosphate + Diphosphate + S-Adenosyl-L-methionine <=> ATP + L-Methionine + H2O (R00177, EC 2.5.1.6). Catalysed by S-adenosylmethionine synthetase: SEEH1578_01575.
(2) S-Adenosyl-L-methionine => S-Adenosyl-L-homocysteine. Reaction R10404. No gene is listed for this step.
(3) S-Adenosyl-L-homocysteine => S-Ribosyl-L-homocysteine. S-Adenosyl-L-homocysteine + H2O <=> S-Ribosyl-L-homocysteine + Adenine (R00194, EC 3.2.2.9). Catalysed by adenosylhomocysteine nucleosidase: SEEH1578_10155.
(4) S-Ribosyl-L-homocysteine => L-Homocysteine. S-Ribosyl-L-homocysteine <=> (S)-4,5-Dihydroxypentane-2,3-dione + L-Homocysteine (R01291, EC 4.4.1.21). Catalysed by S-ribosylhomocysteine lyase: SEEH1578_22900.
(5) L-Homocysteine => L-Cystathionine. Reaction R10305. No gene is listed for this step.
(6) L-Cystathionine <=> L-Cysteine. Reaction R01001. No gene is listed for this step.

Further reactions
  S-Adenosyl-L-methionine => S-Adenosylmethioninamine. S-Adenosyl-L-methionine + H+ <=> S-Adenosylmethioninamine + CO2 (R00178, EC 4.1.1.50). Catalysed by S-adenosylmethionine decarboxylase: SEEH1578_09905.
  S-Adenosylmethioninamine => 5'-Methylthioadenosine. S-Adenosylmethioninamine + Putrescine <=> 5'-Methylthioadenosine + Spermidine (R01920, EC 2.5.1.16). Catalysed by spermidine synthase: SEEH1578_09910.
  5'-Methylthioadenosine => 5-Methylthio-D-ribose. 5'-Methylthioadenosine + H2O <=> Adenine + 5-Methylthio-D-ribose (R01401, EC 3.2.2.9). Catalysed by adenosylhomocysteine nucleosidase: SEEH1578_10155.
  5'-Methylthioadenosine => S-Methyl-5-thio-D-ribose 1-phosphate. 5'-Methylthioadenosine + Orthophosphate <=> Adenine + S-Methyl-5-thio-D-ribose 1-phosphate (R01402, EC 2.4.2.28). Catalysed by purine-nucleoside/S-methyl-5'-thioadenosine phosphorylase / adenosine deaminase: SEEH1578_22345.
  4-Methylthio-2-oxobutanoic acid => L-Methionine. 4-Methylthio-2-oxobutanoic acid + L-Glutamate <=> L-Methionine + 2-Oxoglutarate (R07396, EC 2.6.1.57). Catalysed by aromatic-amino-acid transaminase: SEEH1578_07410.
  S-Adenosyl-L-methionine => S-Adenosyl-L-homocysteine. S-Adenosyl-L-methionine + DNA cytosine <=> S-Adenosyl-L-homocysteine + 5-Methylcytosine in DNA (R04858, EC 2.1.1.37). Catalysed by DNA (cytosine-5)-methyltransferase 1: SEEH1578_00440, SEEH1578_19230.
  L-Homoserine => O-Acetyl-L-homoserine. Acetyl-CoA + L-Homoserine <=> CoA + O-Acetyl-L-homoserine (R01776, EC 2.3.1.31). Catalysed by homoserine O-succinyltransferase/O-acetyltransferase: SEEH1578_07070.
  O-Acetyl-L-homoserine => L-Homocysteine. O-Acetyl-L-homoserine + Thiosulfate + Thioredoxin + H+ <=> L-Homocysteine + Sulfite + Thioredoxin disulfide + Acetate (R02026). Catalysed by cystathionine gamma-synthase: SEEH1578_06775.
  O-Acetyl-L-homoserine => L-Cystathionine. O-Acetyl-L-homoserine + L-Cysteine <=> L-Cystathionine + Acetate (R03217, EC 2.5.1.48). Catalysed by cystathionine gamma-synthase: SEEH1578_06775.
  O-Succinyl-L-homoserine => 2-Oxobutanoate. O-Succinyl-L-homoserine + H2O <=> 2-Oxobutanoate + Succinate + Ammonia (R00999, EC 2.5.1.48). Catalysed by cystathionine gamma-synthase: SEEH1578_06775.
  2-Oxobutanoate <=> (S)-2-Aminobutanoate. (S)-2-Aminobutanoate + 2-Oxoglutarate <=> 2-Oxobutanoate + L-Glutamate (R10991, EC 2.6.1.42). Catalysed by branched-chain amino acid aminotransferase: SEEH1578_05630.
  (S)-2-Aminobutanoate => gamma-L-Glutamyl-L-2-aminobutyrate. ATP + L-Glutamate + (S)-2-Aminobutanoate <=> ADP + Orthophosphate + gamma-L-Glutamyl-L-2-aminobutyrate (R10993, EC 6.3.2.2). Catalysed by glutamate---cysteine ligase: SEEH1578_22905.
  gamma-L-Glutamyl-L-2-aminobutyrate => Ophthalmate. ATP + gamma-L-Glutamyl-L-2-aminobutyrate + Glycine <=> ADP + Orthophosphate + Ophthalmate (R10994, EC 6.3.2.3). Catalysed by glutathione synthase: SEEH1578_01600.
  O-Succinyl-L-homoserine => L-Homocysteine. O-Succinyl-L-homoserine + Hydrogen sulfide <=> L-Homocysteine + Succinate (R01288, EC 2.5.1.48). Catalysed by cystathionine gamma-synthase: SEEH1578_06775.
  L-Cysteine <=> Pyruvate. L-Cysteine + H2O <=> Hydrogen sulfide + Pyruvate + Ammonia (R00782, EC 4.4.1.13). Catalysed by cysteine-S-conjugate beta-lyase: SEEH1578_01945; cysteine-S-conjugate beta-lyase: SEEH1578_17025.
  3-Sulfino-L-alanine => 3-Sulfinylpyruvate. 3-Sulfino-L-alanine + 2-Oxoglutarate <=> 3-Sulfinylpyruvate + L-Glutamate (R02619, EC 2.6.1.1). Catalysed by aspartate aminotransferase: SEEH1578_14190.
  Mercaptopyruvate => Pyruvate. Mercaptopyruvate + Thioredoxin <=> Hydrogen sulfide + Pyruvate + Thioredoxin disulfide (R03105, EC 2.8.1.2). Catalysed by thiosulfate/3-mercaptopyruvate sulfurtransferase: sseA (SEEH1578_21980).
  L-Cysteine <=> Mercaptopyruvate. L-Cysteine + 2-Oxoglutarate <=> Mercaptopyruvate + Glutamate (R00896, EC 2.6.1.1). Catalysed by aspartate aminotransferase: SEEH1578_14190.
  L-Cysteate <=> 3-Sulfopyruvate. L-Cysteate + 2-Oxoglutarate <=> 3-Sulfopyruvate + L-Glutamate (R02433, EC 2.6.1.1). Catalysed by aspartate aminotransferase: SEEH1578_14190.
  L-Cysteine <=> D-Cysteine (R00903, EC 5.1.1.10). Catalysed by amino-acid racemase: SEEH1578_01130.
  D-Cysteine => Pyruvate. D-Cysteine + H2O <=> Hydrogen sulfide + Ammonia + Pyruvate (R01874, EC 4.4.1.15). Catalysed by D-cysteine desulfhydrase: SEEH1578_19045.
  L-Cystine => Thiocysteine. L-Cystine + H2O <=> Pyruvate + Ammonia + Thiocysteine (R02408, EC 4.4.1.13). Catalysed by cysteine-S-conjugate beta-lyase: SEEH1578_01945; cysteine-S-conjugate beta-lyase: SEEH1578_17025.
  L-Serine => Dehydroalanine. L-Serine <=> Dehydroalanine + H2O (R00590, EC 4.3.1.17). Catalysed by L-serine dehydratase: SEEH1578_00910, SEEH1578_02345, SEEH1578_18390, SEEH1578_20255.
  O-Phospho-L-serine <=> 3-Phosphonooxypyruvate. O-Phospho-L-serine + 2-Oxoglutarate <=> 3-Phosphonooxypyruvate + L-Glutamate (R04173, EC 2.6.1.52). Catalysed by phosphoserine aminotransferase: SEEH1578_14085.
  3-Phosphonooxypyruvate <=> 3-Phospho-D-glycerate. 3-Phospho-D-glycerate + NAD+ <=> 3-Phosphonooxypyruvate + NADH + H+ (R01513, EC 1.1.1.95). Catalysed by D-3-phosphoglycerate dehydrogenase / 2-oxoglutarate reductase: SEEH1578_01430.
  O-Phospho-L-serine => L-Cysteine. O-Phospho-L-serine + Hydrogen sulfide <=> L-Cysteine + Orthophosphate (R07274, EC 2.5.1.47). Catalysed by cysteine synthase: SEEH1578_11720, SEEH1578_21465.
  O-Acetyl-L-serine => S-Sulfo-L-cysteine. O-Acetyl-L-serine + Thiosulfate <=> S-Sulfo-L-cysteine + Acetate (R03132, EC 2.5.1.144). Catalysed by S-sulfo-L-cysteine synthase (O-acetyl-L-serine-dependent): cysM (SEEH1578_21525).
  L-Methionine S-oxide => L-Methionine. L-Methionine + Thioredoxin disulfide + H2O <=> L-Methionine S-oxide + Thioredoxin (R02025, EC 1.8.4.14). Catalysed by L-methionine (R)-S-oxide reductase: SEEH1578_18495.
  (2R)-3-Sulfolactate <=> 3-Sulfopyruvate. (2R)-3-Sulfolactate + NAD+ <=> 3-Sulfopyruvate + NADH + H+ (R07136, EC 1.1.1.37). Catalysed by malate dehydrogenase: SEEH1578_02895.

Modules complete in this genome
  Cysteine biosynthesis, serine => cysteine (M00021)
  Methionine biosynthesis, aspartate => homoserine => methionine (M00017)
